galactitol degradation in an organism or community that the file does not name
Subsystem of output_orthofinder_from_HS (PaulineGHG/aucomana), a genome-scale metabolic model of an organism or community that the file does not name. It holds 4 reactions and 27 genes.

- D-tagatofuranose 6-phosphate + ATP → H+ + D-tagatofuranose 1,6-bisphosphate + ADP in the cytosol. putative tagatose-6-phosphate kinase, encoded by LF82_0814.
- D-tagatofuranose 1,6-bisphosphate → glycerone phosphate + D-glyceraldehyde 3-phosphate in the cytosol. D-tagatose-bisphosphate aldolase, class II, non-catalytic subunit, encoded by (LF82_1139) or (LF82_1138).
- an [HPr protein]-Nπ-phospho-L-histidine [cytosol] + galactitol [extracellular] → galactitol 1-phosphate [cytosol] + an [HPr]-L-histidine [cytosol]. PTS system, glucitol/sorbitol-specific, IIB component, encoded by (LF82_1768) or (LF82_0291) or (LF82_257) or (LF82_1423) or (LF82_1443) or (LF82_0809) or (LF82_0742) or (LF82_1267) or (LF82_2373) or (LF82_1769) or (LF82_0045) or (LF82_0051) or (LF82_1271) or (LF82_256) or (LF82_0357) or (LF82_2298) or (LF82_0159) or (LF82_0808 and LF82_323) or (LF82_2173) or (LF82_570) or (LF82_0227) or (LF82_1406).
- galactitol 1-phosphate + NAD+ ⇌ keto-D-tagatose 6-phosphate + NADH + H+ in the cytosol. galactitol-1-phosphate 5-dehydrogenase, encoded by LF82_0811.